L_lactis_NZ9000 (DriesClose/Validation-PaRMMoSaHN): Exchange and demand reactions
Organism: an organism or community that the file does not name
176 reactions.

Boundary reactions, extracellular space, leaves the system: TRHL; Phosphate; L-Glutamate; D-Glucose; Heme; Mn2+; Zn2+; L-Lysine; L-Aspartate; Sulfate; L-Arginine; L-Glutamine; Ornithine; Choline; D-Ribose; Galactose; Putrescine; L-Histidine; L-Proline; Co2+; Xylose; L-Valine; L-Threonine; Maltose; Nitrate; Taurine; L-Arabinose; Ni2+; Spermidine; Thiamin; BET; fe3; H+; Uracil; Cytidine; Uridine; XAN; Guanosine; L-Malate; Na+; Citrate; L-Alanine; L-Methionine; BIOT; Riboflavin; L-Cysteine; L-Leucine; L-Isoleucine; L-Tyrosine; L-Phenylalanine; L-Serine; Inosine; Adenosine; NH3; Pyruvate; N-Acetyl-D-glucosamine; D-Alanine; Arsenite; L-Asparagine; Ca2+; Cd2+; CELB; Cu2+; Fe2+; Formate; D-Fructose; Fumarate; GABA; GLUM; GLCN; Glycerol-3-phosphate; Glycerol; Glycine; L-Inositol; K+; LACT; L-Lactate; Amylotriose; D-Mannose; D-Mannitol; Molybdate; Propionate; Puromycin; L-Rhamnose; Salicin; D-Serine; Succinate; Sucrose; L-Tryptophan; Xanthosine; Butyrate; Ribitol; L-Fucose; L-Ascorbate; Cl-; Deoxyguanosine; D-Lactate; Deoxyuridine; Decanoate; ddca; Myristic acid; tetradecenoate; Palmitate; hexadecenoate; ocdca; octadecenoate; Hexanoate; octanoate; H2; Hg2+; L-Idonate; kdo2-lipid a; Maltotetraose; Mg; S-Adenosyl-L-methionine; Pb; 4-Hydroxyphenylacetate; D-Arabinose; CoA; Maltoheptaose; Maltodextrin; Oxalate; Niacin; mql7; Menaquinone 7; methymenaquinol 7; methylmenaquinone 7; Arsenate; Stachyose; (2,1-beta-D-fructan); Cholate; beta-Lactose; Lacto-N-biose; Folate; Maltotridecaose-e0; H2O; Maltooctaose-e0; Maltohexaose-e0; Maltoundecaose-e0; N-Acetyl-D-chondrosamine; (5beta,7alpha,12alpha)-7,12-dihydroxy-3-oxocholan-24-oate; (3beta,5beta,7alpha,12alpha)-3,7,12-trihydroxycholan-24-oate; Cellotetraose; Cellulose-e0; Xylan-b-1-4-e0; CO2; O2; 5-Methylthio-D-ribose; Acetate; Urea.
Boundary reactions, extracellular space, leaves the system: (R)-1,2-Propanediol; 1,2-Propanediol; Acetaldehyde; HCN; DMSO; Methyl sulfide; Ethanol; Formaldehyde; D-Glyceraldehyde; H2O2; H2S; indol; Nitrous oxide; NO; Propanal; (CH3)3NO; MTTL; Methane; CO; Methanol; N2; hn; n-Butanol; Acetone; 1,3-Propanediol.
Boundary reactions, cytosol, leaves the system: p-Cresol.